One subsystem of GCA_900475675.1 (dienerlab/2026_strain_course), a genome-scale metabolic model of an organism or community that the file does not name: 3 reactions and 2 genes.

- Phosphate + Acetyl-CoA ⇌ CoA + Acetylphosphate in the cytosol. acetyl-CoA:phosphate acetyltransferase (EC 2.3.1.8), encoded by LS483403_1_729.
- ATP + Acetate ⇌ ADP + Acetylphosphate in the cytosol. ATP:acetate phosphotransferase (EC 2.7.2.1), encoded by LS483403_1_93.
- ATP + Propionate ⇌ ADP + Propionyl phosphate in the cytosol. ATP:propanoate phosphotransferase (EC 2.7.2.15, 2.7.2.1), encoded by LS483403_1_93.

Genes: LS483403_1_729, LS483403_1_93

Subsystem: lactate fermentation to acetate, CO2 and hydrogen (Desulfovibrionales)